One subsystem of Path2Models BMID000000141224, a genome-scale metabolic model of Sinorhizobium medicae (strain WSM419): 101 reactions and 184 genes.
The model assigns no subsystems; reactions are grouped by the KEGG pathway of their KEGG reaction, so a group may be only a fragment of its pathway. Arrows are two-way because the pipeline did not curate directions.

reaction | equation | compartment | EC | gene rule | PMID
ATP:pyruvate 2-O-phosphotransferase | pyruvate + ATP <-> H(+) + ADP + phosphoenolpyruvate | intracellular | 2.7.1.40 | Smed_2676 or Smed_0775 or MetaCyc_GJAL_2718_MONOMER | -
GTP:pyruvate 2-O-phosphotransferase | H(+) + pyruvate + GTP <-> H(+) + GDP(2-) + phosphoenolpyruvate | intracellular | 2.7.1.40 | Smed_2676 or Smed_0775 | -
2'-Deoxyguanosine 5'-diphosphate:oxidized-thioredoxin 2'-oxidoreductase | thioredoxin + GDP(2-) <-> thioredoxin disulfide + H2O + dGDP | intracellular | 1.17.4.1 | Smed_1233 | -
ATP:dGMP phosphotransferase | dGDP + ADP <-> ATP + dGMP(2-) | intracellular | 2.7.4.12, 2.7.4.8 | Smed_0759 | -
2'-Deoxyguanosine 5'-monophosphate phosphohydrolase | H2O + dGMP(2-) <-> 2'-deoxyguanosine + phosphate | intracellular | 3.1.3.2, 3.1.3.31, 3.1.3.5, 3.1.3.6, 3.6.1.11 | Smed_1168 or Smed_2690 | -
Deoxyguanosine:orthophosphate ribosyltransferase | guanine + 2-deoxy-alpha-D-ribose 1-phosphate(2-) <-> 2'-deoxyguanosine + phosphate | intracellular | 2.4.2.1, 2.4.2.4 | Smed_3341 | -
dGTP triphosphohydrolase | H2O + dGTP(3-) <-> H(+) + triphosphate(4-) + 2'-deoxyguanosine | intracellular | 3.1.5.1 | Smed_1157 | -
ATP:deoxyguanosine 5'-phosphotransferase | H(+) + dGMP(2-) + ADP <-> ATP + 2'-deoxyguanosine | intracellular | 2.7.1.113, 2.7.1.74 | Smed_1168 or Smed_2690 | -
2'-Deoxyguanosine 5'-triphosphate diphosphohydrolase | H2O + dGTP(3-) <-> H(+) + diphosphate(3-) + dGMP(2-) | intracellular | 3.5.4.25, 3.6.1.-, 3.6.1.19, 3.6.1.23, 3.6.1.55, 3.6.1.56 | Smed_0008 | -
5-phosphoribosylamine:diphosphate phospho-alpha-D-ribosyltransferase (glutamate-amidating) | H2O + L-glutamine zwitterion + 5-phosphoribosyl diphosphate <-> diphosphate(3-) + 5-phosphonato-D-ribosylaminium(1-) + L-glutamate | intracellular | 2.4.2.14 | Smed_0727 or MetaCyc_GJAL_737_MONOMER | -
Xanthosine-5'-phosphate:L-glutamine amido-ligase (AMP-forming) | H2O + 5'-xanthylate(2-) + ATP + L-glutamine zwitterion <-> 2 H(+) + diphosphate(3-) + GMP(3-) + AMP + L-glutamate | intracellular | 6.3.4.1, 6.3.5.2 | Smed_2971 or Smed_3517 or MetaCyc_GJAL_3348_MONOMER or MetaCyc_GJAL_3021_MONOMER or MetaCyc_GJAL_3578_MONOMER | -
5'-Phosphoribosylformylglycinamide:L-glutamine amido-ligase (ADP-forming) | H2O + ATP + L-glutamine zwitterion + N(2)-formyl-N(1)-(5-phospho-D-ribosyl)glycinamide(2-) <-> H(+) + 2-(Formamido)-N1-(5-prime-phosphoribosyl)acetamidine + ADP + L-glutamate + phosphate | intracellular | 6.3.5.3 | Smed_1499 or Smed_1500 or Smed_1505 or MetaCyc_GJAL_1531_MONOMER or MetaCyc_GJAL_1532_MONOMER or MetaCyc_GJAL_1537_MONOMER | -
2-(Formamido)-N1-(5-phosphoribosyl)acetamidine cyclo-ligase (ADP-forming) | H(+) + ATP + 2-(Formamido)-N1-(5-prime-phosphoribosyl)acetamidine <-> H(+) + 5-amino-1-(5-phosphonato-D-ribosyl)imidazol-3-ium + ADP + phosphate | intracellular | 6.3.3.1 | Smed_0792 or MetaCyc_GJAL_802_MONOMER | -
5-amino-1-(5-phospho-D-ribosyl)imidazole:carbon-dioxide ligase (ADP-forming) | 2 H(+) + 5-carboxylatoamino-1-(5-O-phosphonato-D-ribosyl)imidazole(3-) + ADP + phosphate <-> ATP + 5-amino-1-(5-phosphonato-D-ribosyl)imidazol-3-ium + bicarbonate | intracellular | 6.3.4.18 | Smed_2673 or MetaCyc_GJAL_2715_MONOMER | -
1-(5-phospho-D-ribosyl)-5-amino-4-imidazolecarboxylate carboxy-lyase | 2 H(+) + 5-amino-1-(5-phosphonato-D-ribosyl)imidazole-4-carboxylate <-> CO(2) + 5-amino-1-(5-phosphonato-D-ribosyl)imidazol-3-ium | intracellular | 4.1.1.21 | MetaCyc_GJAL_2714_MONOMER or MetaCyc_GJAL_2715_MONOMER | -
Urea amidohydrolase | 2 H(+) + urea + H2O <-> CO(2) + 2 NH4(+) | intracellular | 3.5.1.5 | Smed_2383 or Smed_2386 or Smed_2388 or MetaCyc_GJAL_2417_MONOMER or MetaCyc_GJAL_2420_MONOMER or MetaCyc_GJAL_2422_MONOMER | -
(S)-ureidoglycolate amidohydrolase (decarboxylating) | 2 H(+) + H2O + (-)-ureidoglycolate <-> CO(2) + 2 NH4(+) + glyoxylate | intracellular | 3.5.3.19 | Smed_4312 or Smed_4491 or MetaCyc_GJAL_4373_MONOMER or MetaCyc_GJAL_4553_MONOMER | -
ATP:carbamate phosphotransferase | 2 H(+) + carbamoyl phosphate(2-) + ADP <-> CO(2) + NH4(+) + ATP | intracellular | 2.7.2.2 | Smed_5204 or MetaCyc_GJAL_5266_MONOMER | -
2-oxo-4-hydroxy-4-carboxy-5-ureidoimidazoline decarboxylase | H(+) + 5-hydroxy-2-oxo-4-ureido-2,5-dihydro-1H-imidazole-5-carboxylate <-> CO(2) + Allantoin | intracellular | 4.1.1.-, 4.1.1.n1 | - | -
Ureidoglycine aminohydrolase | H2O + (S)-2-ureidoglycine <-> NH4(+) + (-)-ureidoglycolate | intracellular | 3.5.3.-, 3.5.3.9 | Smed_4304 | -
Deoxyadenosine aminohydrolase | H(+) + H2O + 2'-deoxyadenosine <-> NH4(+) + 2'-deoxyinosine | intracellular | 3.5.4.17, 3.5.4.4 | Smed_3344 or MetaCyc_GJAL_3401_MONOMER | -
Deoxyinosine:orthophosphate ribosyltransferase | hypoxanthine + 2-deoxy-alpha-D-ribose 1-phosphate(2-) <-> phosphate + 2'-deoxyinosine | intracellular | 2.4.2.1, 2.4.2.4 | Smed_3341 | -
Adenosine aminohydrolase | H(+) + H2O + adenosine <-> NH4(+) + inosine | intracellular | 3.5.4.4 | Smed_3344 or MetaCyc_GJAL_3401_MONOMER | -
Inosine 5'-monophosphate phosphohydrolase | inosine + phosphate <-> IMP(2-) + H2O | intracellular | 3.1.3.1, 3.1.3.31, 3.1.3.5 | Smed_1168 or Smed_2690 | -
IMP:L-aspartate ligase (GDP-forming) | H(+) + IMP(2-) + L-aspartate(1-) + GTP <-> 2 H(+) + GDP(2-) + N(6)-(1,2-dicarboxylatoethyl)-AMP(4-) + phosphate | intracellular | 6.3.4.4 | Smed_2616 or MetaCyc_GJAL_2658_MONOMER | -
N6-(1,2-dicarboxyethyl)AMP AMP-lyase (fumarate-forming) | AMP + fumarate(2-) <-> N(6)-(1,2-dicarboxylatoethyl)-AMP(4-) | intracellular | 4.3.2.2 | Smed_1492 or MetaCyc_GJAL_1524_MONOMER | -
ATP:GMP phosphotransferase | H(+) + GMP(3-) + ATP <-> GDP(2-) + ADP | intracellular | 2.7.4.8 | Smed_0759 or MetaCyc_GJAL_769_MONOMER | -
guanosine-3',5'-bis(diphosphate) 3'-diphosphohydrolase | H(+) + guanosine 3',5'-bis(diphosphate) + H2O <-> diphosphate(3-) + GDP(2-) | intracellular | 3.1.7.2 | Smed_0677 or MetaCyc_GJAL_687_MONOMER | -
polyribonucleotide:phosphate guanylyltransferase | A 3'-phosphopolynucleotide + phosphate <-> GDP(2-) + A 3'-phosphopolynucleotide | intracellular | 2.7.7.8 | Smed_3446 | -
polyribonucleotide:phosphate adenylyltransferase | A 3'-phosphopolynucleotide + phosphate <-> A 3'-phosphopolynucleotide + ADP | intracellular | 2.7.7.8 | Smed_3446 | -
ATP:polynucleotide adenylyltransferase | ATP + A 3'-phosphopolynucleotide <-> diphosphate(3-) + A 3'-phosphopolynucleotide | intracellular | 2.7.7.19, 2.7.7.48, 2.7.7.6 | Smed_0676 or Smed_0978 or Smed_0979 or Smed_1010 | -
GTP:RNA guanylyltransferase (DNA-directed) | A 3'-phosphopolynucleotide + GTP <-> diphosphate(3-) + A 3'-phosphopolynucleotide | intracellular | 2.7.7.48, 2.7.7.6 | Smed_0676 or Smed_0978 or Smed_0979 or Smed_1010 | -
ATP diphosphate-lyase (cyclizing; 3',5'-cyclic-AMP-forming) | ATP <-> diphosphate(3-) + 3',5'-cyclic AMP(1-) | intracellular | 4.6.1.1 | Smed_0057 or Smed_0097 or Smed_0798 or Smed_1763 or Smed_2364 or Smed_2656 or Smed_2756 or Smed_3462 or Smed_3993 or Smed_4273 or Smed_4590 or Smed_5352 or MetaCyc_GJAL_5414_MONOMER or MetaCyc_GJAL_3936_MONOMER or MetaCyc_GJAL_4054_MONOMER or MetaCyc_GJAL_4334_MONOMER or MetaCyc_GJAL_4652_MONOMER or MetaCyc_GJAL_4958_MONOMER or MetaCyc_GJAL_1992_MONOMER or MetaCyc_GJAL_2799_MONOMER or MetaCyc_GJAL_2823_MONOMER or MetaCyc_GJAL_3523_MONOMER | -
Deoxyadenosine 5'-triphosphate:DNA deoxynucleotidyltransferase (DNA-directed) | diphosphate(3-) + DNA <-> dATP + DNA | intracellular | 2.7.7.7 | Smed_0767 or Smed_0921 or Smed_1291 or Smed_3200 or Smed_3213 or Smed_3381 or Smed_3432 or Smed_3543 or Smed_5270 | -
ATP:dADP phosphotransferase | ATP + dADP <-> dATP + ADP | intracellular | 2.7.4.6 | Smed_0775 or Smed_2676 or MetaCyc_GJAL_785_MONOMER | -
dATP:pyruvate 2-O-phosphotransferase | pyruvate + dATP <-> H(+) + dADP + phosphoenolpyruvate | intracellular | 2.7.1.40 | Smed_2676 or Smed_0775 | -
2'-Deoxyadenosine 5'-diphosphate:oxidized-thioredoxin 2'-oxidoreductase | thioredoxin + ADP <-> thioredoxin disulfide + H2O + dADP | intracellular | 1.17.4.1 | Smed_1233 or MetaCyc_GJAL_1254_MONOMER | -
ATP:dAMP phosphotransferase | dADP + ADP <-> ATP + dAMP | intracellular | 2.7.4.11, 2.7.4.3 | Smed_1007 | -
2'-Deoxyadenosine 5'-monophosphate phosphohydrolase | H2O + dAMP <-> 2'-deoxyadenosine + phosphate | intracellular | 3.1.3.5 | Smed_1168 or Smed_2690 | -
Deoxyadenosine:orthophosphate ribosyltransferase | adenine + 2-deoxy-alpha-D-ribose 1-phosphate(2-) <-> 2'-deoxyadenosine + phosphate | intracellular | 2.4.2.1, 2.4.2.4 | Smed_3341 | -
ATP:deoxyadenosine 5'-phosphotransferase | H(+) + dAMP + ADP <-> ATP + 2'-deoxyadenosine | intracellular | 2.7.1.74, 2.7.1.76 | Smed_1168 or Smed_2690 | -
dGTP:pyruvate 2-O-phosphotransferase | pyruvate + dGTP(3-) <-> H(+) + dGDP + phosphoenolpyruvate | intracellular | 2.7.1.40 | Smed_2676 or Smed_0775 | -
ATP:dGDP phosphotransferase | H(+) + ATP + dGDP <-> dGTP(3-) + ADP | intracellular | 2.7.4.6 | Smed_0775 or Smed_2676 or MetaCyc_GJAL_785_MONOMER | -
Deoxyguanosine 5'-triphosphate:DNA deoxynucleotidyltransferase (DNA-directed) | diphosphate(3-) + DNA <-> dGTP(3-) + DNA | intracellular | 2.7.7.7 | Smed_0767 or Smed_0921 or Smed_1291 or Smed_3200 or Smed_3213 or Smed_3381 or Smed_3432 or Smed_3543 or Smed_5270 | -
AMP:diphosphate phospho-D-ribosyltransferase | adenine + 5-phosphoribosyl diphosphate <-> diphosphate(3-) + AMP | intracellular | 2.4.2.7, 2.4.2.8 | Smed_2270 or MetaCyc_GJAL_2304_MONOMER | -
Xanthosine-5'-phosphate:ammonia ligase (AMP-forming) | 2 H(+) + diphosphate(3-) + GMP(3-) + AMP <-> NH4(+) + 5'-xanthylate(2-) + ATP | intracellular | 6.3.4.1, 6.3.5.2 | Smed_2971 or Smed_3517 or MetaCyc_GJAL_3578_MONOMER | -
Adenine aminohydrolase | H(+) + adenine + H2O <-> NH4(+) + hypoxanthine | intracellular | 3.5.4.2 | Smed_2318 or Smed_4610 or Smed_5275 or Smed_5277 or MetaCyc_GJAL_2352_MONOMER or MetaCyc_GJAL_5337_MONOMER or MetaCyc_GJAL_5339_MONOMER or MetaCyc_GJAL_4672_MONOMER | -
IMP:diphosphate phospho-D-ribosyltransferase | hypoxanthine + 5-phosphoribosyl diphosphate <-> diphosphate(3-) + IMP(2-) | intracellular | 2.4.2.8 | Smed_2541 or MetaCyc_GJAL_2582_MONOMER | -
IMP:NAD+ oxidoreductase | H(+) + NADH(2-) + 5'-xanthylate(2-) <-> IMP(2-) + H2O + NAD(+) | intracellular | 1.1.1.205 | Smed_0379 or MetaCyc_GJAL_386_MONOMER | -
Inosine 5'-triphosphate pyrophosphohydrolase | H2O + ITP(3-) <-> H(+) + diphosphate(3-) + IMP(2-) | intracellular | 3.6.1.-, 3.6.1.19, 3.6.1.8 | Smed_1097 or Smed_0008 | -
IMP 1,2-hydrolase (decyclizing) | IMP(2-) + H2O <-> 5-formamido-1-(5-phospho-D-ribosyl)imidazole-4-carboxamide(2-) | intracellular | 2.1.2.3, 3.5.4.10 | Smed_3189 or MetaCyc_GJAL_3241_MONOMER | -
10-Formyltetrahydrofolate:5'-phosphoribosyl-5-amino-4-imidazolecarboxamide formyltransferase | 10-formyltetrahydrofolate(2-) + 5-amino-1-(5-phospho-D-ribosyl)imidazole-4-carboxamide(2-) <-> 5-formamido-1-(5-phospho-D-ribosyl)imidazole-4-carboxamide(2-) + (6S)-5,6,7,8-tetrahydrofolate | intracellular | 2.1.2.3 | Smed_3189 or Smed_0791 or Smed_2298 or MetaCyc_GJAL_3241_MONOMER | -
5-formaminoimidazole-4-carboxamide-1-beta-D-ribofuranosyl 5'-monophosphate synthetase | ATP + 5-amino-1-(5-phospho-D-ribosyl)imidazole-4-carboxamide(2-) + formate <-> 5-formamido-1-(5-phospho-D-ribosyl)imidazole-4-carboxamide(2-) + ADP + phosphate | intracellular | 6.3.4.- | Smed_3189 | -
10-Formyltetrahydrofolate:5'-phosphoribosylglycinamide formyltransferase | H(+) + N(2)-formyl-N(1)-(5-phospho-D-ribosyl)glycinamide(2-) + (6S)-5,6,7,8-tetrahydrofolate <-> 10-formyltetrahydrofolate(2-) + N(1)-(5-phospho-D-ribosyl)glycinamide(1-) | intracellular | 2.1.2.2 | Smed_0791 or Smed_2298 or Smed_3189 or MetaCyc_GJAL_801_MONOMER | -
5-Phospho-D-ribosylamine:glycine ligase (ADP-forming) | H(+) + N(1)-(5-phospho-D-ribosyl)glycinamide(1-) + ADP + phosphate <-> glycine + ATP + 5-phosphonato-D-ribosylaminium(1-) | intracellular | 6.3.4.13 | Smed_0471 or MetaCyc_GJAL_478_MONOMER | -
5'-Inosinate phosphoribohydrolase | hypoxanthine + D-ribose 5-phosphate <-> IMP(2-) + H2O | intracellular | 3.2.2.12 | Smed_2541 | -
XMP:pyrophosphate phosphoribosyltransferase | 9H-xanthine + 5-phosphoribosyl diphosphate <-> diphosphate(3-) + 5'-xanthylate(2-) | intracellular | 2.4.2.22, 2.4.2.8 | Smed_2541 or Smed_1386 or MetaCyc_GJAL_1411_MONOMER | -
GMP:diphosphate 5-phospho-alpha-D-ribosyltransferase | guanine + 5-phosphoribosyl diphosphate <-> diphosphate(3-) + GMP(3-) | intracellular | 2.4.2.22, 2.4.2.7, 2.4.2.8 | Smed_2541 or Smed_1386 or Smed_2270 or MetaCyc_GJAL_2582_MONOMER | -
Guanosine 5'-monophosphate phosphohydrolase | guanosine + phosphate <-> GMP(3-) + H2O | intracellular | 3.1.3.1, 3.1.3.2, 3.1.3.25, 3.1.3.31, 3.1.3.5, 3.1.3.6, 3.6.1.11 | Smed_1168 or Smed_2690 | -
GTP diphosphohydrolase (diphosphate-forming) | H2O + GTP <-> H(+) + diphosphate(3-) + GMP(3-) | intracellular | 3.5.4.25, 3.6.1.19, 3.6.1.55, 3.6.1.8, 3.6.1.9 | Smed_1097 or Smed_0008 | -
ATP:sulfate adenylyltransferase | H(+) + ATP + sulfate <-> diphosphate(3-) + adenosine 5'-phosphosulfate | intracellular | 2.7.7.4 | Smed_0557 or Smed_0558 or Smed_4559 or Smed_4560 or Smed_6191 or Smed_6192 or MetaCyc_GJAL_566_MONOMER or MetaCyc_GJAL_567_MONOMER or MetaCyc_GJAL_6253_MONOMER or MetaCyc_GJAL_4621_MONOMER | -
ATP:adenylylsulfate 3'-phosphotransferase | H(+) + 3'-phosphoadenosine-5'-phosphosulfate + ADP <-> adenosine 5'-phosphosulfate + ATP | intracellular | 2.7.1.25 | Smed_4560 or Smed_6191 or Smed_2398 or Smed_4561 or MetaCyc_GJAL_6252_MONOMER or MetaCyc_GJAL_4622_MONOMER | -
XTP pyrophosphohydrolase | H(+) + diphosphate(3-) + 5'-xanthylate(2-) <-> XTP(3-) + H2O | intracellular | 3.6.1.-, 3.6.1.19 | Smed_0008 | -
ATP diphosphohydrolase (diphosphate-forming) | H2O + ATP <-> H(+) + diphosphate(3-) + AMP | intracellular | 3.6.1.8, 6.5.1.1, 6.5.1.3 | Smed_1097 | -
2'-Deoxyinosine-5'-triphosphate pyrophosphohydrolase | dITP + H2O <-> H(+) + diphosphate(3-) + dIMP | intracellular | 3.6.1.-, 3.6.1.19 | Smed_0008 | -
GTP diphosphate-lyase (cyclizing; 3',5'-cyclic-GMP-forming) | diphosphate(3-) + 3',5'-cyclic GMP(1-) <-> GTP | intracellular | 4.6.1.1, 4.6.1.2 | Smed_0057 or Smed_0097 or Smed_0798 or Smed_1763 or Smed_2364 or Smed_2656 or Smed_2756 or Smed_3462 or Smed_3993 or Smed_4273 or Smed_4590 or Smed_5352 or MetaCyc_GJAL_5414_MONOMER or MetaCyc_GJAL_5510_MONOMER or MetaCyc_GJAL_3673_MONOMER or MetaCyc_GJAL_3892_MONOMER or MetaCyc_GJAL_3936_MONOMER or MetaCyc_GJAL_4054_MONOMER or MetaCyc_GJAL_4334_MONOMER or MetaCyc_GJAL_4652_MONOMER or MetaCyc_GJAL_4958_MONOMER or MetaCyc_GJAL_1992_MONOMER or MetaCyc_GJAL_2023_MONOMER or MetaCyc_GJAL_2698_MONOMER or MetaCyc_GJAL_2799_MONOMER or MetaCyc_GJAL_2935_MONOMER or MetaCyc_GJAL_3523_MONOMER or MetaCyc_GJAL_3823_MONOMER | -
1-(5'-Phosphoribosyl)-5-amino-4-imidazolecarboxamide:pyrophosphate phosphoribosyltransferase | 5-phosphoribosyl diphosphate + 5-amino-4-imidazolecarboxyamide <-> diphosphate(3-) + 5-amino-1-(5-phospho-D-ribosyl)imidazole-4-carboxamide(2-) | intracellular | 2.4.2.7 | Smed_2270 | -
1-(5'-Phosphoribosyl)-5-amino-4-(N-succinocarboxamide)-imidazole AMP-lyase | (2S)-2-[5-amino-1-(5-O-phosphonato-beta-D-ribosyl)imidazole-4-carboxamido]succinate <-> 5-amino-1-(5-phospho-D-ribosyl)imidazole-4-carboxamide(2-) + fumarate(2-) | intracellular | 4.3.2.2 | Smed_1492 or MetaCyc_GJAL_1524_MONOMER | -
Xanthosine 5'-phosphate phosphohydrolase | H2O + 5'-xanthylate(2-) <-> xanthosine + phosphate | intracellular | 3.1.3.5 | Smed_1168 or Smed_2690 or MetaCyc_GJAL_2732_MONOMER | -
Xanthosine:orthophosphate ribosyltransferase | 9H-xanthine + alpha-D-ribose 1-phosphate(2-) <-> xanthosine + phosphate | intracellular | 2.4.2.-, 2.4.2.1 | Smed_3341 or MetaCyc_GJAL_3398_MONOMER | -
Xanthosine ribohydrolase | H2O + xanthosine <-> 9H-xanthine + beta-D-ribose | intracellular | 3.2.2.1 | Smed_0050 | -
Adenosine ribohydrolase | H2O + adenosine <-> adenine + beta-D-ribose | intracellular | 3.2.2.1, 3.2.2.7, 3.2.2.8 | Smed_0050 or Smed_3341 | -
Inosine ribohydrolase | H2O + inosine <-> hypoxanthine + beta-D-ribose | intracellular | 3.2.2.1, 3.2.2.2, 3.2.2.8 | Smed_0050 | -
Guanosine ribohydrolase | H2O + guanosine <-> guanine + beta-D-ribose | intracellular | 3.2.2.1, 3.2.2.2, 3.2.2.8 | Smed_0050 | -
Guanine aminohydrolase | H(+) + H2O + guanine <-> NH4(+) + 9H-xanthine | intracellular | 3.5.4.3 | Smed_4494 or Smed_4625 or MetaCyc_GJAL_4556_MONOMER or MetaCyc_GJAL_4687_MONOMER | -
hypoxanthine:NAD+ oxidoreductase | H2O + hypoxanthine + NAD(+) <-> H(+) + NADH(2-) + 9H-xanthine | intracellular | 1.1.1.204, 1.17.1.4 | Smed_4003 or Smed_4498 or Smed_4499 or Smed_4620 or Smed_4621 or Smed_4733 or Smed_4734 or Smed_4735 or Smed_5354 or Smed_5356 or MetaCyc_GJAL_4561_MONOMER or MetaCyc_GJAL_4682_MONOMER or MetaCyc_GJAL_4560_MONOMER or MetaCyc_GJAL_4683_MONOMER | -
xanthine:NAD+ oxidoreductase | H(+) + NADH(2-) + 7,9-dihydro-1H-purine-2,6,8(3H)-trione <-> 9H-xanthine + H2O + NAD(+) | intracellular | 1.1.1.204, 1.17.1.4 | Smed_4003 or Smed_4498 or Smed_4499 or Smed_4620 or Smed_4621 or Smed_4733 or Smed_4734 or Smed_4735 or Smed_5354 or Smed_5356 | -
Hypoxanthine:oxygen oxidoreductase | H2O + hypoxanthine + dioxygen <-> 9H-xanthine + hydrogen peroxide | intracellular | 1.17.1.4, 1.17.3.2, 1.2.3.11 | Smed_4003 or Smed_4498 or Smed_4499 or Smed_4620 or Smed_4621 or Smed_4733 or Smed_4734 or Smed_4735 or Smed_5354 or Smed_5356 | -
Xanthine:oxygen oxidoreductase | hydrogen peroxide + 7,9-dihydro-1H-purine-2,6,8(3H)-trione <-> 9H-xanthine + H2O + dioxygen | intracellular | 1.17.3.2 | Smed_4003 or Smed_4498 or Smed_4499 or Smed_4620 or Smed_4621 or Smed_4733 or Smed_4734 or Smed_4735 or Smed_5354 or Smed_5356 | -
guanosine:phosphate alpha-D-ribosyltransferase | guanine + alpha-D-ribose 1-phosphate(2-) <-> guanosine + phosphate | intracellular | 2.4.2.1, 2.4.2.15 | Smed_3341 or MetaCyc_GJAL_3398_MONOMER | -
inosine:phosphate alpha-D-ribosyltransferase | hypoxanthine + alpha-D-ribose 1-phosphate(2-) <-> inosine + phosphate | intracellular | 2.4.2.1, 2.4.2.15, 2.4.2.44 | Smed_3341 | -
AMP phosphoribohydrolase | adenine + D-ribose 5-phosphate <-> AMP + H2O | intracellular | 3.2.2.4 | Smed_0658 or MetaCyc_GJAL_667_MONOMER | -
Adenosine:phosphate alpha-D-ribosyltransferase | adenosine + phosphate <-> adenine + alpha-D-ribose 1-phosphate(2-) | intracellular | 2.4.2.1, 2.4.2.28 | Smed_3341 or Smed_0050 | -
D-Ribose 1,5-phosphomutase | alpha-D-ribose 1-phosphate(2-) <-> D-ribose 5-phosphate | intracellular | 5.4.2.2, 5.4.2.7 | Smed_3345 or Smed_2743 or MetaCyc_GJAL_3402_MONOMER | -
ATP:D-ribose-5-phosphate diphosphotransferase | H(+) + AMP + 5-phosphoribosyl diphosphate <-> ATP + D-ribose 5-phosphate | intracellular | 2.7.6.1 | Smed_2257 or MetaCyc_GJAL_2291_MONOMER | -
ATP:GDP phosphotransferase | H(+) + GTP + ADP <-> ATP + GDP(2-) | intracellular | 2.7.4.6, 2.7.4.8 | Smed_0775 or Smed_2676 or MetaCyc_GJAL_785_MONOMER | -
GTP phosphohydrolase | H(+) + H2O + GTP <-> H(+) + GDP(2-) + phosphate | intracellular | 3.6.1.15, 3.6.1.3, 3.6.1.5, 3.6.5.-, 3.6.5.1, 3.6.5.2, 3.6.5.3, 3.6.5.4, 3.6.5.5, 3.6.5.6, 3.6.5.n1 | MetaCyc_GJAL_6207_MONOMER or MetaCyc_GJAL_3060_MONOMER or MetaCyc_GJAL_986_MONOMER or MetaCyc_GJAL_1002_MONOMER | -
(S)-Ureidoglycolate:NADP+ oxidoreductase | H(+) + oxalurate + NADPH <-> (-)-ureidoglycolate + NADP(+) | intracellular | 1.1.1.154 | MetaCyc_GJAL_5969_MONOMER | -
1-(5-Phosphoribosyl)-5-amino-4-carboxyimidazole:L-aspartate ligase (ADP-forming) | H(+) + (2S)-2-[5-amino-1-(5-O-phosphonato-beta-D-ribosyl)imidazole-4-carboxamido]succinate + ADP + phosphate <-> ATP + L-aspartate(1-) + 5-amino-1-(5-phosphonato-D-ribosyl)imidazole-4-carboxylate | intracellular | 6.3.2.6 | Smed_1498 or MetaCyc_GJAL_1530_MONOMER | -
5-carboxyamino-1-(5-phospho-D-ribosyl)imidazole carboxymutase | 5-amino-1-(5-phosphonato-D-ribosyl)imidazole-4-carboxylate <-> 5-carboxylatoamino-1-(5-O-phosphonato-D-ribosyl)imidazole(3-) | intracellular | 5.4.99.18 | Smed_2672 | -
ATP:ADP phosphatransferase | ATP + ADP <-> ATP + ADP | intracellular | 2.4.2.12, 2.7.4.6, 3.6.4.10 | Smed_0775 or Smed_2676 | -
ATP:AMP phosphotransferase | AMP + ATP <-> 2 ADP | intracellular | 2.7.4.3 | Smed_1007 or MetaCyc_GJAL_1025_MONOMER | -
ATP:IDP phosphotransferase | H(+) + ATP + IDP <-> ITP(3-) + ADP | intracellular | 2.7.4.6 | Smed_0775 | -
5-hydroxyisourate amidohydrolase | H(+) + 5-hydroxy-2-oxo-4-ureido-2,5-dihydro-1H-imidazole-5-carboxylate <-> 5-hydroxyisouric acid + H2O | intracellular | 3.5.2.17 | Smed_4492 or Smed_4619 or MetaCyc_GJAL_4554_MONOMER or MetaCyc_GJAL_4681_MONOMER | -
guanosine 3'-diphosphate 5'-triphosphate 5'-phosphohydrolase | 2 H(+) + guanosine 3',5'-bis(diphosphate) + phosphate <-> H(+) + guanosine 3'-diphosphate 5'-triphosphate + H2O | intracellular | 3.6.1.11, 3.6.1.40 | Smed_0372 or Smed_0796 | -
ATP:GTP 3'-diphosphotransferase | H(+) + AMP + guanosine 3'-diphosphate 5'-triphosphate <-> ATP + GTP | intracellular | 2.7.6.5 | MetaCyc_GJAL_687_MONOMER | -
ATP phosphohydrolase | H2O + ATP <-> H(+) + ADP + phosphate | intracellular | 3.6.3.6 | Smed_1097 or MetaCyc_GJAL_2665_MONOMER or MetaCyc_GJAL_1303_MONOMER or MetaCyc_GJAL_6349_MONOMER or MetaCyc_GJAL_3859_MONOMER or MetaCyc_GJAL_1517_MONOMER or MetaCyc_GJAL_2309_MONOMER or MetaCyc_GJAL_2539_MONOMER | -
ATP:dIDP phosphotransferase | dIDP + ATP <-> dITP + ADP | intracellular | 2.7.4.6 | Smed_0775 | -
ATP:adenosine 5'-phosphotransferase | H(+) + AMP + ADP <-> adenosine + ATP | intracellular | 2.7.1.20, 2.7.1.74 | Smed_1168 or Smed_2690 | -
Adenosine 5'-monophosphate phosphohydrolase | adenosine + phosphate <-> AMP + H2O | intracellular | 3.1.3.1, 3.1.3.2, 3.1.3.31, 3.1.3.5, 3.1.3.6, 3.6.1.11, 3.6.1.5, 3.6.1.9 | Smed_1168 or Smed_2690 | -
Carbamoyl-phosphate:oxamate carbamoyltransferase | oxalurate + phosphate <-> carbamoyl phosphate(2-) + oxamate | intracellular | 2.1.3.5 | - | -

Subsystem: Purine metabolism